A KEGG organism pathway
Organism: Saccharolobus solfataricus SARC-B (Prokaryotes > Archaea > Thermoproteota > Saccharolobus)
The steps and any description are KEGG's general ones. This genome's genes are matched to them by orthology.

## Reaction sequence 1
Step 1: Acetyl-CoA <=> Acetoacetyl-CoA. 2 Acetyl-CoA <=> CoA + Acetoacetyl-CoA (R00238, EC 2.3.1.9). Catalysed by acetyl-CoA C-acetyltransferase: SULB_0181, SULB_0431, SULB_0501, SULB_0670, SULB_1636, SULB_2803, SULB_2804.
Step 2: Acetoacetyl-CoA + Acetyl-CoA => (S)-3-Hydroxy-3-methylglutaryl-CoA. (S)-3-Hydroxy-3-methylglutaryl-CoA + CoA <=> Acetyl-CoA + H2O + Acetoacetyl-CoA (R01978, EC 2.3.3.10). Catalysed by hydroxymethylglutaryl-CoA synthase: SULB_1635.
Step 3: (S)-3-Hydroxy-3-methylglutaryl-CoA => (R)-Mevalonate. (R)-Mevalonate + CoA + 2 NADP+ <=> (S)-3-Hydroxy-3-methylglutaryl-CoA + 2 NADPH + 2 H+ (R02082, EC 1.1.1.34). Catalysed by hydroxymethylglutaryl-CoA reductase (NADPH): hmgA (SULB_1638).
Step 4: (R)-Mevalonate => (R)-5-Phosphomevalonate. ATP + (R)-Mevalonate <=> ADP + (R)-5-Phosphomevalonate (R02245, EC 2.7.1.36). Catalysed by mevalonate kinase: mvk (SULB_1401).
Step 5: (R)-5-Phosphomevalonate => (R)-5-Diphosphomevalonate. ATP + (R)-5-Phosphomevalonate <=> ADP + (R)-5-Diphosphomevalonate (R03245, EC 2.7.4.2). Catalysed by phosphomevalonate kinase: SULB_0775.
Step 6: (R)-5-Diphosphomevalonate => Isopentenyl diphosphate. ATP + (R)-5-Diphosphomevalonate <=> ADP + Orthophosphate + Isopentenyl diphosphate + CO2 (R01121, EC 4.1.1.33). Catalysed by diphosphomevalonate decarboxylase: mvaD (SULB_0776).
Step 7: Isopentenyl diphosphate <=> Dimethylallyl diphosphate (R01123, EC 5.3.3.2). Catalysed by isopentenyl-diphosphate Delta-isomerase: SULB_1081.

## Reaction sequence 2
Step 1: Dimethylallyl diphosphate + Isopentenyl diphosphate => Geranyl diphosphate. Dimethylallyl diphosphate + Isopentenyl diphosphate <=> Diphosphate + Geranyl diphosphate (R01658, EC 2.5.1.1). Catalysed by geranylgeranyl diphosphate synthase, type I: SULB_1080.
Step 2: Geranyl diphosphate + Isopentenyl diphosphate => trans,trans-Farnesyl diphosphate. Geranyl diphosphate + Isopentenyl diphosphate <=> Diphosphate + trans,trans-Farnesyl diphosphate (R02003, EC 2.5.1.10). Catalysed by geranylgeranyl diphosphate synthase, type I: SULB_1080.
Step 3: trans,trans-Farnesyl diphosphate + Isopentenyl diphosphate => Geranylgeranyl diphosphate. trans,trans-Farnesyl diphosphate + Isopentenyl diphosphate <=> Diphosphate + Geranylgeranyl diphosphate (R02061, EC 2.5.1.29). Catalysed by geranylgeranyl diphosphate synthase, type I: SULB_1080.

## Reaction sequence 3 (genes listed for only part of it)
Step 1: Acetyl-CoA <=> Acetoacetyl-CoA. Reaction R00238 (SULB_0181, SULB_0431, SULB_0501, SULB_0670, SULB_1636, SULB_2803, SULB_2804), as in step 1 of reaction sequence 1.
Step 2: Acetoacetyl-CoA + Acetyl-CoA => (S)-3-Hydroxy-3-methylglutaryl-CoA. Reaction R01978 (SULB_1635), as in step 2 of reaction sequence 1.
Step 3: (S)-3-Hydroxy-3-methylglutaryl-CoA => (R)-Mevalonate. Reaction R02082 (hmgA), as in step 3 of reaction sequence 1.
Step 4: (R)-Mevalonate => (R)-5-Phosphomevalonate. Reaction R02245 (mvk), as in step 4 of reaction sequence 1.
Step 5: (R)-5-Phosphomevalonate => trans-Anhydromevalonate 5-phosphate. Reaction R12894. No gene is listed for this step.
Step 6: trans-Anhydromevalonate 5-phosphate => Isopentenyl phosphate. trans-Anhydromevalonate 5-phosphate <=> Isopentenyl phosphate + CO2 (R12895, EC 4.1.1.126). Catalysed by flavin prenyltransferase: SULB_1458.
Step 7: From the product of step 3: (R)-Mevalonate => (R)-Mevalonate 3-phosphate. Reaction R10779. No gene is listed for this step.
Step 8: (R)-Mevalonate 3-phosphate => (R)-Mevalonate 3,5-bisphosphate. Reaction R10780. No gene is listed for this step.
Step 9: (R)-Mevalonate 3,5-bisphosphate => Isopentenyl phosphate. Reaction R10781. No gene is listed for this step.
Step 10: Isopentenyl phosphate => Isopentenyl diphosphate. ATP + Isopentenyl phosphate <=> ADP + Isopentenyl diphosphate (R10093, EC 2.7.4.26). Catalysed by isopentenyl phosphate kinase: SULB_1082.
Step 11: Isopentenyl diphosphate <=> Dimethylallyl diphosphate. Reaction R01123 (SULB_1081), as in step 7 of reaction sequence 1.

## Further reactions
- Geranylgeranyl diphosphate => all-trans-Hexaprenyl diphosphate. Geranylgeranyl diphosphate + 2 Isopentenyl diphosphate <=> all-trans-Hexaprenyl diphosphate + 2 Diphosphate (R09246, EC 2.5.1.82). Catalysed by hexaprenyl diphosphate synthase: SULB_0150.
- Geranylgeranyl diphosphate => tritrans,heptacis-Undecaprenyl diphosphate. Geranylgeranyl diphosphate + 7 Isopentenyl diphosphate <=> 7 Diphosphate + tritrans,heptacis-Undecaprenyl diphosphate (R09730, EC 2.5.1.89). Catalysed by tritrans,polycis-undecaprenyl-diphosphate synthase [geranylgeranyl-diphosphate specific]: uppS (SULB_1177).

## Compounds on the reference map, across all species
Pyruvate; Acetyl-CoA; D-Glyceraldehyde 3-phosphate; Isopentenyl diphosphate; Dimethylallyl diphosphate; Acetoacetyl-CoA; Geranyl diphosphate; Geranylgeranyl diphosphate; (S)-3-Hydroxy-3-methylglutaryl-CoA; (R)-Mevalonate; trans,trans-Farnesyl diphosphate; (R)-5-Phosphomevalonate; (2E,6E)-Farnesol; (R)-5-Diphosphomevalonate; all-trans-Hexaprenyl diphosphate; cis-1,4-Polyisoprene; 2-trans,6-trans-Farnesal; all-trans-Nonaprenyl diphosphate; all-trans-Octaprenyl diphosphate; all-trans-Heptaprenyl diphosphate; all-trans-Pentaprenyl diphosphate; Protein C-terminal S-farnesyl-L-cysteine; di-trans,poly-cis-Undecaprenyl diphosphate; Protein C-terminal S-farnesyl-L-cysteine methyl ester; Phytyl diphosphate; ditrans,polycis-Polyprenyl diphosphate; Polyprenol; 2-C-Methyl-D-erythritol 4-phosphate; 4-(Cytidine 5'-diphospho)-2-C-methyl-D-erythritol; 2-Phospho-4-(cytidine 5'-diphospho)-2-C-methyl-D-erythritol; 1-Deoxy-D-xylulose 5-phosphate; 2-C-Methyl-D-erythritol 2,4-cyclodiphosphate; 1-Hydroxy-2-methyl-2-butenyl 4-diphosphate; Isoprene; 2-cis,6-trans-Farnesyl diphosphate; all-trans-Decaprenyl diphosphate; trans,octacis-Decaprenyl diphosphate; Farnesylcysteine; 2-cis,6-cis-Farnesyl diphosphate; tritrans,heptacis-Undecaprenyl diphosphate; trans,polycis-Polyprenyl diphosphate; S-Farnesyl protein; trans,trans-Farnesyl phosphate; Isopentenyl phosphate; (R)-Mevalonate 3-phosphate; (R)-Mevalonate 3,5-bisphosphate; trans-Anhydromevalonate 5-phosphate

This pathway is Terpenoid backbone biosynthesis - Saccharolobus solfataricus SARC-B.
KEGG pathway ssol00900
Class: Metabolism > Metabolism of terpenoids and polyketides

Terpenoids, also known as isoprenoids, are a large class of natural products consisting of isoprene (C5) units. There are two biosynthetic pathways, the mevalonate pathway and the non-mevalonate pathway or the MEP/DOXP pathway, for the terpenoid building blocks: isopentenyl diphosphate (IPP) and dimethylallyl diphosphate (DMAPP). The action of prenyltransferases then generates higher-order building blocks: geranyl diphosphate (GPP), farsenyl diphosphate (FPP), and geranylgeranyl diphosphate (GGPP), which are the precursors of monoterpenoids (C10), sesquiterpenoids (C15), and diterpenoids (C20), respectively. Condensation of these building blocks gives rise to the precursors of sterols (C30) and carotenoids (C40). The MEP/DOXP pathway is absent in higher animals and fungi, but in green plants the MEP/DOXP and mevalonate pathways co-exist in separate cellular compartments. The MEP/DOXP pathway, operating in the plastids, is responsible for the formation of essential oil monoterpenes and linalyl acetate, some sesquiterpenes, diterpenes, and carotenoids and phytol. The mevalonate pathway, operating in the cytosol, gives rise to triterpenes, sterols, and most sesquiterpenes.

## Modules complete in this genome
- C10-C20 isoprenoid biosynthesis, bacteria (M00364)
- C10-C20 isoprenoid biosynthesis, archaea (M00365)
- C5 isoprenoid biosynthesis, mevalonate pathway (M00095)

## Related pathways
- Glycolysis / Gluconeogenesis; Ubiquinone and other terpenoid-quinone biosynthesis; Cysteine and methionine metabolism; Carotenoid biosynthesis
